Path2Models BMID000000142195: Carbon fixation in photosynthetic organisms
Organism: Rickettsia prowazekii (strain Rp22)
8 reactions and 5 genes.
The model assigns no subsystems; reactions are grouped by the KEGG pathway of their KEGG reaction, so a group may be only a fragment of its pathway. Arrows are two-way because the pipeline did not curate directions.

- oxaloacetate + L-glutamate ⇌ 2-oxoglutarate + L-aspartate(1-) in the intracellular. L-Aspartate:2-oxoglutarate aminotransferase (EC 2.6.1.1), encoded by rpr22_CDS085. KEGG R00355.
- pyruvate + L-glutamate ⇌ 2-oxoglutarate + L-alanine zwitterion in the intracellular. L-Alanine:2-oxoglutarate aminotransferase (EC 2.6.1.2), encoded by rpr22_CDS085. KEGG R00258.
- D-ribulose 5-phosphate(2-) ⇌ D-ribose 5-phosphate in the intracellular. D-ribose-5-phosphate aldose-ketose-isomerase (EC 5.3.1.20, 5.3.1.6), encoded by rpr22_CDS293. KEGG R01056.
- H(+) + oxaloacetate + NADPH ⇌ NADP(+) + (S)-malate in the intracellular. (S)-malate:NADP+ oxidoreductase (EC 1.1.1.299, 1.1.1.82), encoded by rpr22_CDS368. KEGG R00343.
- H(+) + NADH(2-) + oxaloacetate ⇌ NAD(+) + (S)-malate in the intracellular. (S)-malate:NAD+ oxidoreductase (EC 1.1.1.299, 1.1.1.37, 1.1.1.38), encoded by rpr22_CDS368. KEGG R00342.
- CO(2) + pyruvate + NADPH ⇌ NADP(+) + (S)-malate in the intracellular. (S)-Malate:NADP+ oxidoreductase(oxaloacetate-decarboxylating) (EC 1.1.1.38, 1.1.1.39, 1.1.1.40, 4.1.1.3), encoded by rpr22_CDS365. KEGG R00216.
- NAD(+) + (S)-malate ⇌ NADH(2-) + CO(2) + pyruvate in the intracellular. (S)-malate:NAD+ oxidoreductase (decarboxylating) (EC 1.1.1.38, 1.1.1.39, 1.1.1.40, 4.1.1.3), encoded by rpr22_CDS365. KEGG R00214.
- pyruvate + ATP + phosphate ⇌ H(+) + diphosphate(3-) + AMP + phosphoenolpyruvate in the intracellular. ATP:pyruvate,phosphate phosphotransferase (EC 2.7.9.1), encoded by rpr22_CDS478. KEGG R00206.